A KEGG organism pathway
Organism: Escherichia coli O17:K52:H18 UMN026 (ExPEC) (Prokaryotes > Bacteria > Enterobacteria > Escherichia)
The steps and any description are KEGG's general ones. This genome's genes are matched to them by orthology.

Reactions
  3-Oxo-OPC8-CoA => OPC6-CoA. OPC6-CoA + Acetyl-CoA <=> CoA + 3-Oxo-OPC8-CoA (R07891, EC 2.3.1.16). Catalysed by acetyl-CoA acyltransferase: yfcY (ECUMN_2681), fadA (ECUMN_4369).
  3-Oxo-OPC6-CoA => OPC4-CoA. OPC4-CoA + Acetyl-CoA <=> CoA + 3-Oxo-OPC6-CoA (R07895, EC 2.3.1.16). Catalysed by acetyl-CoA acyltransferase: yfcY, fadA.
  3-Oxo-OPC4-CoA => (+)-7-Isojasmonic acid CoA. (+)-7-Isojasmonic acid CoA + Acetyl-CoA <=> CoA + 3-Oxo-OPC4-CoA (R07899, EC 2.3.1.16). Catalysed by acetyl-CoA acyltransferase: yfcY, fadA.
  Phosphatidylcholine => (9Z,12Z,15Z)-Octadecatrienoic acid. Phosphatidylcholine + H2O <=> 1-Acyl-sn-glycero-3-phosphocholine + (9Z,12Z,15Z)-Octadecatrienoic acid (R07859, EC 3.1.1.4). Catalysed by phospholipase A1/A2: pldA (ECUMN_4347).
  Phosphatidylcholine => (9Z,12Z,15Z)-Octadecatrienoic acid. Phosphatidylcholine + H2O <=> 2-Acyl-sn-glycero-3-phosphocholine + (9Z,12Z,15Z)-Octadecatrienoic acid (R07860, EC 3.1.1.32). Catalysed by phospholipase A1/A2: pldA.

This pathway is alpha-Linolenic acid metabolism - Escherichia coli O17:K52:H18 UMN026 (ExPEC).
KEGG pathway eum00592
Class: Metabolism > Lipid metabolism
